FATTY ACID METABOLISM in an organism or community that the file does not name (part 8 of 8)
Subsystem of AUG15_reduced_model_CF_ZeLa_P6_Bio144 (LewisLabUCSD/iCHO3K), a genome-scale metabolic model of an organism or community that the file does not name. It holds 1197 reactions and 124 genes.

1056. Enoyl Coenzyme A Hydratase
   9 h2o + 9 coenzyme a + 9 nicotinamide adenine dinucleotide + 6 flavin adenine dinucleotide oxidized + 5z,8z,11z-eicosatrienoyl coenzyme a -> 10 acetyl-coa + 9 proton + 9 nicotinamide adenine dinucleotide - reduced + 6 flavin adenine dinucleotide reduced  (mitochondrion)
   Genes: Hsd17b10 or Acadvl or Acadl or Acadm or Echs1 or Hadhb or Acaa2 or Acad9

1057. Enoyl Coenzyme A Hydratase
   10 h2o + 10 coenzyme a + 10 nicotinamide adenine dinucleotide + 9 flavin adenine dinucleotide oxidized + 11z-docosenoyl coenzyme a -> 11 acetyl-coa + 10 proton + 10 nicotinamide adenine dinucleotide - reduced + 9 flavin adenine dinucleotide reduced  (mitochondrion)
   Genes: Hsd17b10 or Acadvl or Acadl or Acadm or Echs1 or Hadhb or Acaa2 or Acad9

1058. Enoyl Coenzyme A Hydratase
   10 h2o + 10 coenzyme a + 10 nicotinamide adenine dinucleotide + 7 flavin adenine dinucleotide oxidized + 10z,13z,16z-docosatrienoyl coenzyme a -> 11 acetyl-coa + 10 proton + 10 nicotinamide adenine dinucleotide - reduced + 7 flavin adenine dinucleotide reduced  (mitochondrion)
   Genes: Hsd17b10 or Acadvl or Acadl or Acadm or Echs1 or Hadhb or Acaa2 or Acad9

1059. Enoyl Coenzyme A Hydratase
   9 h2o + 9 coenzyme a + 9 nicotinamide adenine dinucleotide + 6 flavin adenine dinucleotide oxidized + 11z,14z,17z-eicosatrienoyl coenzyme a -> 10 acetyl-coa + 9 proton + 9 nicotinamide adenine dinucleotide - reduced + 6 flavin adenine dinucleotide reduced  (mitochondrion)
   Genes: Hsd17b10 or Acadvl or Acadl or Acadm or Echs1 or Hadhb or Acaa2 or Acad9

1060. Enoyl Coenzyme A Hydratase
   10 h2o + 10 coenzyme a + 10 nicotinamide adenine dinucleotide + 7 flavin adenine dinucleotide oxidized + 13z,16z,19z-docosatrienoyl coenzyme a -> 11 acetyl-coa + 10 proton + 10 nicotinamide adenine dinucleotide - reduced + 7 flavin adenine dinucleotide reduced  (mitochondrion)
   Genes: Hsd17b10 or Acadvl or Acadl or Acadm or Echs1 or Hadhb or Acaa2 or Acad9

1061. Enoyl Coenzyme A Hydratase
   10 h2o + 10 coenzyme a + 10 nicotinamide adenine dinucleotide + 6 flavin adenine dinucleotide oxidized + 10z,13z,16z,19z-docosatetraenoyl coenzyme a -> 11 acetyl-coa + 10 proton + 10 nicotinamide adenine dinucleotide - reduced + 6 flavin adenine dinucleotide reduced  (mitochondrion)
   Genes: Hsd17b10 or Acadvl or Acadl or Acadm or Echs1 or Hadhb or Acaa2 or Acad9

1062. lipase, extracellular
   h2o + Diacylglycerol -> proton + rtotal c + monoacylglycerol 2  (extracellular space)
   Genes: Lipe

1063. Acylglycerol Lipase, extracellular
   h2o + monoacylglycerol 2 -> proton + glycerol + r total 2 position  (extracellular space)
   Genes: Lipe

1064. EC:6.2.1.3
   coenzyme a + atp c10h12n5o13p3 + octadecenoate (n-c18:1) -> amp c10h12n5o7p + diphosphate + 9-octadecenoyl-coa; cis-9-octadecenoyl-coa  (endoplasmic reticulum)
   Genes: LOC100773414 or Slc27a6 or Slc27a3 or Slc27a4 or Acsl1 or Slc27a2 or Acsl3

1065. fatty-acyl-CoA elongase (n-C20:1CoA)
   proton + 9-octadecenoyl-coa; cis-9-octadecenoyl-coa + malonyl-coa -> co2 + coenzyme a + (11Z)-3-oxoicosa-11-enoyl-CoA  (endoplasmic reticulum)
   Genes: Elovl5 or LOC100763438

1066. Hydroxysteroid 17-Beta Dehydrogenase 2 (n-C20:1CoA)
   proton + nicotinamide adenine dinucleotide phosphate - reduced + (11Z)-3-oxoicosa-11-enoyl-CoA <-> nicotinamide adenine dinucleotide phosphate + 3(s)-hydroxy-11-cis-eicosenoyl-coa  (endoplasmic reticulum)

1067. Hydroxy-Acyl-CoA Dehydrogenase (n-C20:1CoA)
   3(s)-hydroxy-11-cis-eicosenoyl-coa <-> h2o + trans,cis-2,11-eicosadienoyl-coa  (endoplasmic reticulum)
   Genes: Ehhadh

1068. Trans-2,3-Enoyl-CoA Reductase (n-C20:1CoA)
   proton + nicotinamide adenine dinucleotide phosphate - reduced + trans,cis-2,11-eicosadienoyl-coa <-> nicotinamide adenine dinucleotide phosphate + cis-13-eicosenoyl-coa  (endoplasmic reticulum)
   Genes: Tecr or Tecrl

1069. fatty-acyl-CoA elongase (n-C22:1CoA)
   proton + malonyl-coa + cis-13-eicosenoyl-coa -> co2 + coenzyme a + 3-oxo-13cis-docosenoyl-coa  (endoplasmic reticulum)
   Genes: Elovl1 or Elovl7 or Elovl5 or Elovl4 or Elovl3 or Elovl2 or LOC100763438

1070. transport into the mitochondria from cytosol (carnitine)
   propionyl-carnitine [cytosol] -> propionyl-carnitine [mitochondrion]
   Genes: Slc25a20

1071. carnitine O-aceyltransferase, mitochondrial
   coenzyme a + propionyl-carnitine -> propanoyl-coa + l-carnitine  (mitochondrion)
   Genes: Crat

1072. RE0578
   h2o + docosanoyl coenzyme a <-> coenzyme a + proton + behenate, docosanoate  (mitochondrion)
   Genes: LOC100772859 or Acot7

1073. 3-hydroxyacyl-CoA dehydratase (n-6,C16:2)
   h2o + trans,cis,cis-2,7,10-hexadecatrienoyl-coa <-> (3S)-3-Hydroxy-cis,cis-palmito-7,10-dienoyl-CoA  (peroxisome)
   Genes: Hsd17b4 or Ehhadh

1074. 3-hydroxyacyl-CoA dehydrogenase (n-6,C16:2)
   nicotinamide adenine dinucleotide + (3S)-3-Hydroxy-cis,cis-palmito-7,10-dienoyl-CoA -> proton + nicotinamide adenine dinucleotide - reduced + 3-oxo-(7Z,10Z)-hexadecadienoyl-CoA  (peroxisome)
   Genes: Hsd17b4 or Ehhadh

1075. acetyl-CoA C-acyltransferase (n-6,C16:2)
   coenzyme a + 3-oxo-(7Z,10Z)-hexadecadienoyl-CoA -> acetyl-coa + cis,cis-myristo-5,8-dienoyl coenzyme a  (peroxisome)
   Genes: LOC100754813 or LOC100753943

1076. Alpha-Methylacyl Coenzyme A Racemase
   25(s)-trihydroxycoprostanoyl coenzyme a <-> (25r)-3alpha,7alpha,12alpha-trihydroxy-5beta-cholestan-26-oyl coenzyme a  (mitochondrion)
   Genes: LOC100758278

1077. Alpha-Methylacyl Coenzyme A Racemase
   25(s)-trihydroxycoprostanoyl coenzyme a <-> 3alpha,7alpha,12alpha-trihydroxy-5beta-cholestanoyl-coa  (peroxisome)
   Genes: LOC100758278

1078. 3-hydroxyacyl-CoA dehydratase (n-6,C20:3)
   h2o + (2E,8Z,11Z,14Z)-icosatetraenoyl-CoA(4-) <-> 3(s)-hydroxy-dihomo-gama-linolenoyl coenzyme a  (peroxisome)
   Genes: Ehhadh

1079. 3-hydroxyacyl-CoA dehydrogenase (n-6,C20:3)
   nicotinamide adenine dinucleotide + 3(s)-hydroxy-dihomo-gama-linolenoyl coenzyme a -> proton + nicotinamide adenine dinucleotide - reduced + 3-oxo-dihomo-gama-linolenoyl-coa  (peroxisome)
   Genes: Hsd17b4 or Ehhadh

1080. acetyl-CoA C-acyltransferase (n-6,C20:3)
   coenzyme a + 3-oxo-dihomo-gama-linolenoyl-coa -> acetyl-coa + gamma-linolenoyl-coa  (peroxisome)
   Genes: LOC100754813 or LOC100753943 or Scp2

1081. acyl-CoA oxidase (n-6,C18:3)
   o2 + gamma-linolenoyl-coa -> hydrogen peroxide + (2Z,6Z,9Z,12Z)-octadecatetraenoyl-CoA  (peroxisome)
   Genes: Acox1

1082. peroxisomal acyl-CoA thioesterase (C18:31)
   h2o + gamma-linolenoyl-coa -> proton + coenzyme a + gamma-linolenate  (peroxisome)
   Genes: Them5 or LOC100773433

1083. fatty-acid--CoA ligase (n-C18:31)
   coenzyme a + atp c10h12n5o13p3 + gamma-linolenate -> diphosphate + amp c10h12n5o7p + gamma-linolenoyl-coa  (peroxisome)
   Genes: Acsl1 or Acsl3 or Acsl4 or Acsl5 or Acsl6 or Acsbg1 or Acsbg2 or LOC100773414

1084. Enoyl Coenzyme A Hydratase
   h2o + trans-2-cis-8-tetradecadienoyl coenzyme a <-> (3s)-3-hydroxy-cis-8-tetradecenoyl coenzyme a  (mitochondrion)
   Genes: Echs1 or Hadha or Ehhadh

1085. 3-Hydroxyacyl Coenzyme A Dehydrogenase
   nicotinamide adenine dinucleotide + (3s)-3-hydroxy-cis-8-tetradecenoyl coenzyme a <-> proton + nicotinamide adenine dinucleotide - reduced + 3-oxo-cis-8-tetradecenoyl coenzyme a  (mitochondrion)
   Genes: Hadha or Ehhadh or Hadh or Hsd17b10 or Hadhb

1086. Long-Chain-Fatty-Acid- Coenzyme A Ligase
   coenzyme a + atp c10h12n5o13p3 + alpha-linolenic acid, c18:3, n-3 <-> amp c10h12n5o7p + diphosphate + (9Z,12Z,15Z-Octadecatrienoyl) coenzyme A  (endoplasmic reticulum)
   Genes: Slc27a2 or Acsl3

1087. Acyl Coenzyme A Oxidase
   o2 + 25(s)-trihydroxycoprostanoyl coenzyme a -> hydrogen peroxide + 3alpha,7alpha,12alpha-trihydroxy-5beta-cholest-24-enoyl coenzyme a  (mitochondrion)
   Genes: Acox1

1088. Acyl Coenzyme A Oxidase
   o2 + 25(s)-trihydroxycoprostanoyl coenzyme a -> hydrogen peroxide + 3alpha,7alpha,12alpha-trihydroxy-5beta-cholest-24-enoyl-coa  (peroxisome)
   Genes: Acox3 or Acox1

1089. Palmitate:CoA ligase (AMP-forming) Fatty acid metabolism EC:6.2.1.3
   coenzyme a + atp c10h12n5o13p3 + hexadecanoate (n-c16:0) -> amp c10h12n5o7p + diphosphate + palmitoyl-coa (n-c16:0coa)  (endoplasmic reticulum)
   Genes: Acsl4 or Acsl3 or Acsbg2 or Slc27a2 or Acsl1 or Acsl6 or Acsl5

1090. fatty-acyl-CoA elongase (n-C18:0CoA), EC 2.3.1.199
   proton + palmitoyl-coa (n-c16:0coa) + malonyl-coa -> co2 + coenzyme a + 3-oxooctadecanoyl-coa(4-)  (endoplasmic reticulum)
   Genes: Elovl1 or Elovl7 or Elovl3 or Elovl4

1091. Hydroxysteroid 17-Beta Dehydrogenase 2 (n-C18:0CoA), EC 1.1.1.211, 1.1.1.330
   proton + nicotinamide adenine dinucleotide phosphate - reduced + 3-oxooctadecanoyl-coa(4-) <-> nicotinamide adenine dinucleotide phosphate + 3-hydroxyoctadecanoyl-coa(4-)  (endoplasmic reticulum)
   Genes: Hsd17b2 or Hsd17b12

1092. Hydroxy-Acyl-CoA Dehydrogenase (n-C18:0CoA)
   3-hydroxyoctadecanoyl-coa(4-) <-> h2o + trans-octadec-2-enoyl-coa  (endoplasmic reticulum)
   Genes: Hacd2 or Hacd1

1093. Octanoyl-CoA:L-carnitine O-octanoyltransferase EC:2.3.1.137
   coenzyme a + octanoyl carnitine -> l-carnitine + octanoyl-coa (n-c8:0coa)  (mitochondrion)
   Genes: Crat or Cpt2

1094. 3-hydroxyacyl-CoA dehydrogenase (n-C10:0)
   nicotinamide adenine dinucleotide + (s)-3-hydroxydecanoyl-coa -> proton + nicotinamide adenine dinucleotide - reduced + 3-oxodecanoyl-coa  (mitochondrion)
   Genes: Hadha or Ehhadh or Hadh or Hsd17b10 or Hadhb

1095. acetyl-CoA C-acyltransferase (n-C10:0)
   coenzyme a + 3-oxodecanoyl-coa -> acetyl-coa + octanoyl-coa (n-c8:0coa)  (mitochondrion)
   Genes: Acaa2 or Hadhb or Scp2

1096. EC:6.2.1.3
   coenzyme a + atp c10h12n5o13p3 + hexadecenoate (n-c16:1) -> amp c10h12n5o7p + diphosphate + trans-hexadec-2-enoyl-coa  (endoplasmic reticulum)
   Genes: Acsl4 or Acsl3 or Acsbg2 or Slc27a2 or Acsl1 or Acsl6 or Acsl5

1097. Long-Chain-Fatty-Acid---Coa Ligase
   8 proton + coenzyme a + stearidonic acid c18:4, n-3 + atp c10h12n5o13p3 -> amp c10h12n5o7p + diphosphate + stearoyl-coa (n-c18:0coa)  (endoplasmic reticulum)
   Genes: Slc27a1 or Slc27a4 or Acsl4 or Acsl3 or Acsbg2 or Slc27a2 or Acsl1 or Acsl6 or Acsl5 or Acsbg1 or Slc27a3

1098. EC:6.2.1.3
   coenzyme a + atp c10h12n5o13p3 + octadecenoate (n-c18:1) -> amp c10h12n5o7p + diphosphate + octadecenoyl-coa (n-c18:1coa)  (endoplasmic reticulum)
   Genes: Acsl4 or Acsl3 or Acsbg2 or Slc27a2 or Acsl1 or Acsl6 or Acsl5

1099. RE3224
   proton + octadecenoyl-coa (n-c18:1coa) + malonyl-coa -> co2 + coenzyme a + (11Z)-3-oxoicosa-11-enoyl-CoA  (endoplasmic reticulum)
   Genes: LOC100763438 or Elovl5

1100. EC:6.2.1.3
   coenzyme a + atp c10h12n5o13p3 + Linoleic Acid -> amp c10h12n5o7p + diphosphate + linoleic coenzyme a  (endoplasmic reticulum)
   Genes: Acsl4 or Acsl3 or Acsbg2 or Slc27a2 or Acsl1 or Acsl6 or Acsl5

1101. linoleoyl-CoA:L-carnitine O-linoleoyltransferase
   l-carnitine + linoleic coenzyme a <-> coenzyme a + linoleyl carnitine  (endoplasmic reticulum)
   Genes: Cpt1a and Cpt2

1102. EC:6.2.1.3
   coenzyme a + atp c10h12n5o13p3 + alpha-linolenic acid, c18:3, n-3 -> amp c10h12n5o7p + diphosphate + gamma-linolenoyl-coa  (endoplasmic reticulum)
   Genes: Acsl4 or Acsl3 or Acsbg2 or Slc27a2 or Acsl1 or Acsl6 or Acsl5

1103. fatty-acyl-CoA elongase (n-C20:31CoA)
   proton + gamma-linolenoyl-coa + malonyl-coa -> co2 + coenzyme a + 3-oxo-dihomo-gama-linolenoyl-coa  (endoplasmic reticulum)
   Genes: Elovl7 or Elovl5

1104. Hydroxysteroid 17-Beta Dehydrogenase 2 (n-C20:31CoA)
   proton + nicotinamide adenine dinucleotide phosphate - reduced + 3-oxo-dihomo-gama-linolenoyl-coa <-> nicotinamide adenine dinucleotide phosphate + 3(s)-hydroxy-dihomo-gama-linolenoyl coenzyme a  (endoplasmic reticulum)
   Genes: Hsd17b12

1105. Hydroxy-Acyl-CoA Dehydrogenase (n-C20:31CoA)
   3(s)-hydroxy-dihomo-gama-linolenoyl coenzyme a <-> h2o + (2E,8Z,11Z,14Z)-icosatetraenoyl-CoA(4-)  (endoplasmic reticulum)
   Genes: Hacd3 or Hacd2 or Hacd1 or Hacd4

1106. EC:6.2.1.3
   coenzyme a + atp c10h12n5o13p3 + gamma-linolenic acid -> amp c10h12n5o7p + diphosphate + gamma-linolenoyl-coa  (endoplasmic reticulum)
   Genes: Acsl4 or Acsl3 or Acsbg2 or Slc27a2 or Acsl1 or Acsl6 or Acsl5

1107. EC:6.2.1.3, EC 6.2.1.15
   coenzyme a + atp c10h12n5o13p3 + arachidonic acid -> amp c10h12n5o7p + diphosphate + c20:4-coa  (endoplasmic reticulum)
   Genes: Acsl4 or Acsl3 or Acsbg2 or Slc27a2 or Acsl1 or Acsl6 or Acsl5

1108. EC:6.2.1.3
   coenzyme a + atp c10h12n5o13p3 + hexadecenoate (n-c16:1) -> amp c10h12n5o7p + diphosphate + hexadec-2-enoyl-CoA  (endoplasmic reticulum)
   Genes: Acsl4 or Acsl3 or Acsbg2 or Slc27a2 or Acsl1 or Acsl6 or Acsl5

1109. fatty-acyl-CoA elongase (n-C18:1CoA)
   proton + hexadec-2-enoyl-CoA + malonyl-coa -> co2 + coenzyme a + 3-oxo-(9Z)-octadecenoyl-CoA  (endoplasmic reticulum)
   Genes: LOC100763438 or Elovl5

1110. Hydroxysteroid 17-Beta Dehydrogenase 2 (n-C18:1CoA)
   proton + nicotinamide adenine dinucleotide phosphate - reduced + 3-oxo-(9Z)-octadecenoyl-CoA <-> nicotinamide adenine dinucleotide phosphate + (S)-3-hyroxy-(9Z)-octadecenoyl-CoA  (endoplasmic reticulum)

1111. Hydroxy-Acyl-CoA Dehydrogenase (n-C18:1CoA)
   (S)-3-hyroxy-(9Z)-octadecenoyl-CoA <-> h2o + (2E,9Z)-octadecadienoyl-CoA(4-)  (endoplasmic reticulum)
   Genes: Ehhadh

1112. Malonoyl-CoA:L-carnitine O-malonoyltransferase
   proton + l-carnitine + malonyl-coa <-> coenzyme a + Malonylcarnitine  (endoplasmic reticulum)
   Genes: Cpt1a or Cpt2

1113. Malonoyl-CoA:L-carnitine O-malonoyltransferase
   coenzyme a + Malonylcarnitine -> proton + l-carnitine + malonyl coa c24h33n7o19p3s  (mitochondrion)
   Genes: Crat or Cpt2

1114. Malonyl-CoA Decarboxylase, mitochondrial, EC 4.1.1.9
   proton + malonyl coa c24h33n7o19p3s -> acetyl-coa + co2  (mitochondrion)
   Genes: Mlycd

1115. Malonoyl-CoA:L-carnitine O-malonoyltransferase
   coenzyme a + Malonylcarnitine -> proton + l-carnitine + malonyl coa c24h33n7o19p3s  (peroxisome)
   Genes: Crat or Crot

1116. carnitine dimethyl nonanoyl transferase, revsible, peroxisomal
   l-carnitine + 4,8 dimethylnonanoyl-coa <-> coenzyme a + 4,8 dimethylnonanoyl carnitine  (peroxisome)
   Genes: Crat or Crot

1117. carnitine O-aceyltransferase, peroxisomal
   l-carnitine + propanoyl-coa <-> coenzyme a + propionyl-carnitine  (peroxisome)
   Genes: Crat

1118. linoleoyl-CoA:L-carnitine O-linoleoyltransferase
   l-carnitine + linoleic coenzyme a -> coenzyme a + linoleyl carnitine  (peroxisome)
   Genes: Cpt1a and Cpt2

1119. Malonyl-CoA Decarboxylase peroxisomal, EC 4.1.1.9
   proton + malonyl coa c24h33n7o19p3s -> acetyl-coa + co2  (peroxisome)
   Genes: Mlycd

1120. acyl-CoA thioesterase (C10:0)
   h2o + decanoyl-coa (n-c10:0coa) -> proton + coenzyme a + decanoate (n-c10:0)  (cytosol)
   Genes: Acot7 or Acot13 or Them4

1121. fatty-acid--CoA ligase (n-C10:0)
   atp c10h12n5o13p3 + coenzyme a + decanoate (n-c10:0) -> amp c10h12n5o7p + diphosphate + decanoyl-coa (n-c10:0coa)  (cytosol)
   Genes: Acsl1 or Acsl3

1122. mitochondrial acyl-CoA thioesterase (C18:13)
   h2o + linoleic coenzyme a -> coenzyme a + proton + Linoleic Acid  (mitochondrion)
   Genes: Acot7 or Acot11 or Acot13 or Them4 or Them5

1123. Long-Chain-Fatty-Acid- Coenzyme A Ligase
   coenzyme a + atp c10h12n5o13p3 + Linoleic Acid <-> amp c10h12n5o7p + diphosphate + linoleic coenzyme a  (mitochondrion)
   Genes: Acsl4 or Acsl3 or Acsl1 or Acsl5 or Acsl6

1124. peroxisomal acyl-CoA thioesterase (C18:13)
   h2o + linoleic coenzyme a -> proton + coenzyme a + Linoleic Acid  (peroxisome)
   Genes: Them5 or LOC100773433

1125. fatty-acid--CoA ligase (n-C18:21)
   coenzyme a + atp c10h12n5o13p3 + Linoleic Acid -> diphosphate + amp c10h12n5o7p + linoleic coenzyme a  (peroxisome)
   Genes: Acsl1 or Acsl3 or Acsl4 or Acsl5 or Acsl6 or Acsbg1 or Acsbg2 or LOC100773414

1126. peroxisomal acyl-CoA thioesterase (C18:32)
   h2o + (9Z,12Z,15Z-Octadecatrienoyl) coenzyme A -> proton + coenzyme a + alpha-linolenate  (peroxisome)
   Genes: Them5 or LOC100773433

1127. fatty-acid--CoA ligase (n-C18:32)
   coenzyme a + atp c10h12n5o13p3 + alpha-linolenate -> diphosphate + amp c10h12n5o7p + (9Z,12Z,15Z-Octadecatrienoyl) coenzyme A  (peroxisome)
   Genes: Acsl1 or Acsl3 or Acsl4 or Acsl5 or Acsl6 or Acsbg1 or Acsbg2 or LOC100773414

1128. peroxisomal acyl-CoA thioesterase (C20:31)
   h2o + dihomo-gamma-linolenyl coenzyme a -> proton + coenzyme a + dihomo-gamma-linolenic acid (n-6)  (peroxisome)
   Genes: Them5 or LOC100773433

1129. fatty-acid--CoA ligase (n-C20:3)
   coenzyme a + atp c10h12n5o13p3 + dihomo-gamma-linolenic acid (n-6) -> diphosphate + amp c10h12n5o7p + dihomo-gamma-linolenyl coenzyme a  (peroxisome)
   Genes: Acsl1 or Acsl3 or Acsl4 or Acsl5 or Acsl6 or Acsbg2 or LOC100773414

1130. acyl-CoA thioesterase (C8:0)
   h2o + octenoyl coenzyme a -> proton + coenzyme a + octanoate (n-c8:0)  (cytosol)
   Genes: Acot7 or Acot13

1131. fatty-acid--CoA ligase (octanoate)
   atp c10h12n5o13p3 + coenzyme a + octanoate (n-c8:0) -> amp c10h12n5o7p + diphosphate + octenoyl coenzyme a  (cytosol)
   Genes: LOC100767739 or LOC100767354 or Acsm3 or Acsf2

1132. alpha-Methylacyl-CoA racemase (pristanoyl-CoA)
   pristanoyl-coa; 2,6,10,14-tetramethylpentadecanoyl-coa <-> (2s)-pristanoyl coenzyme a  (peroxisome)
   Genes: LOC100758278

1133. Alpha-Methylacyl Coenzyme A Racemase
   (2s)-pristanoyl coenzyme a <-> (2r)-pristanoyl coenzyme a  (peroxisome)
   Genes: LOC100758278

1134. Alpha-Methylacyl Coenzyme A Racemase
   (2r)-pristanoyl coenzyme a <-> pristanoyl-coa; 2,6,10,14-tetramethylpentadecanoyl-coa  (peroxisome)
   Genes: LOC100758278

1135. peroxisomal acyl-CoA thioesterase (C19:1)
   h2o + pristanoyl-coa; 2,6,10,14-tetramethylpentadecanoyl-coa -> proton + coenzyme a + pristanic acid  (peroxisome)
   Genes: Acot6

1136. Desaturation of Myristic Acid to 9-Tetradecenoic Acid
   proton + nicotinamide adenine dinucleotide - reduced + o2 + tetradecanoyl-coa (n-c14:0coa) -> 2 h2o + nicotinamide adenine dinucleotide + tetradecenoyl coenzyme a (n-c14:1)  (cytosol)
   Genes: Fads2

1137. Hydrolysis of Fatty Acyl Coenzyme A (14:1)
   h2o + tetradecenoyl coenzyme a (n-c14:1) -> proton + coenzyme a + 9e-tetradecenoic acid (n-c14:1)  (cytosol)
   Genes: LOC100761464

1138. Long-Chain-Fatty-Acid Coenzyme A Ligase
   atp c10h12n5o13p3 + coenzyme a + 9e-tetradecenoic acid (n-c14:1) <-> amp c10h12n5o7p + diphosphate + 9e-tetradecenoyl coenzyme a  (cytosol)
   Genes: Acsl4 or Acsbg1 or Acsl3 or Acsbg2 or Slc27a2 or Acsl1 or Acsl6 or Acsl5

1139. Palmitoyl Coenzyme A Hydrolase
   h2o + 9e-tetradecenoyl coenzyme a -> proton + coenzyme a + 9e-tetradecenoic acid (n-c14:1)  (cytosol)
   Genes: LOC100753222 or LOC100753824 or Acot7 or Baat or LOC100756541 or Them5 or Them4 or LOC100772859 or LOC100773433 or LOC118238884

1140. electron transfer flavoprotein
   flavin adenine dinucleotide reduced + electron transfer flavoprotein oxidized -> flavin adenine dinucleotide oxidized + electron transfer flavoprotein reduced  (mitochondrion)
   Genes: Etfa and Etfb

1141. Electron transfer flavoprotein-ubiquinone oxidoreductase
   ubiquinone-10 + electron transfer flavoprotein reduced -> ubiquinol-10 + electron transfer flavoprotein oxidized  (mitochondrion)
   Genes: Etfdh

1142. fatty-acid--CoA ligase (n-C12:0)
   atp c10h12n5o13p3 + coenzyme a + dodecanoate (n-c12:0) -> amp c10h12n5o7p + diphosphate + dodecanoyl-coa (n-c12:0coa)  (cytosol)
   Genes: Acsl1 or Acsl3

1143. acyl-CoA thioesterase (C12:0)
   h2o + dodecanoyl-coa (n-c12:0coa) -> proton + coenzyme a + dodecanoate (n-c12:0)  (cytosol)
   Genes: Acot7 or Acot11 or Acot13 or LOC100773433

1144. fatty-acid--CoA ligase (tetradecanoate)
   atp c10h12n5o13p3 + coenzyme a + tetradecanoate (n-c14:0) -> amp c10h12n5o7p + diphosphate + tetradecanoyl-coa (n-c14:0coa)  (cytosol)
   Genes: Acsl3

1145. acyl-CoA thioesterase (C14:0)
   h2o + tetradecanoyl-coa (n-c14:0coa) -> proton + coenzyme a + tetradecanoate (n-c14:0)  (cytosol)
   Genes: Acot7 or Acot11 or Acot13 or LOC100773433

1146. Stearoyl Coenzyme A 9-Desaturase
   proton + o2 + nicotinamide adenine dinucleotide phosphate - reduced + tetradecanoyl-coa (n-c14:0coa) -> 2 h2o + nicotinamide adenine dinucleotide phosphate + cis-7-tetradecenoyl-CoA  (cytosol)
   Genes: LOC100750890 or Scd5

1147. Long-Chain-Fatty-Acid Coenzyme A Ligase
   atp c10h12n5o13p3 + coenzyme a + 7z-tetradecenoic acid <-> amp c10h12n5o7p + diphosphate + cis-7-tetradecenoyl-CoA  (cytosol)
   Genes: Acsl4 or Acsbg1 or Acsl3 or Acsbg2 or Slc27a2 or Acsl1 or Acsl6 or Acsl5

1148. Palmitoyl Coenzyme A Hydrolase
   h2o + cis-7-tetradecenoyl-CoA -> proton + coenzyme a + 7z-tetradecenoic acid  (cytosol)
   Genes: LOC100763447 or LOC100753824 or Acot7 or Baat or LOC100756541 or Them5 or Them4 or LOC100772859 or LOC100773433 or LOC118238884

1149. Stearoyl Coenzyme A 9-Desaturase
   proton + o2 + nicotinamide adenine dinucleotide phosphate - reduced + tetradecanoyl-coa (n-c14:0coa) -> 2 h2o + nicotinamide adenine dinucleotide phosphate + (5Z)-tetradecenoyl-CoA(4-)  (cytosol)
   Genes: LOC100750890 or Scd5

1150. Long-Chain-Fatty-Acid Coenzyme A Ligase
   atp c10h12n5o13p3 + coenzyme a + 5z-tetradecenoic acid <-> amp c10h12n5o7p + diphosphate + (5Z)-tetradecenoyl-CoA(4-)  (cytosol)
   Genes: Acsl4 or Acsbg1 or Acsl3 or Acsbg2 or Slc27a2 or Acsl1 or Acsl6 or Acsl5

1151. Palmitoyl Coenzyme A Hydrolase
   h2o + (5Z)-tetradecenoyl-CoA(4-) -> proton + coenzyme a + 5z-tetradecenoic acid  (cytosol)
   Genes: LOC100753222 or LOC100753824 or Acot7 or Baat or LOC100756541 or Them5 or Them4 or LOC100772859 or LOC100773433 or LOC118238884

1152. fatty-acid--CoA ligase, EC 6.2.1.3
   atp c10h12n5o13p3 + coenzyme a + Linoleic Acid -> amp c10h12n5o7p + diphosphate + linoleic coenzyme a  (cytosol)
   Genes: Acsl1 or Acsl3 or Acsbg1 or Acsl4 or Acsl6 or LOC100772169 or Acsbg2 or Acsl5 or LOC100773414 or Slc27a3

1153. acyl-CoA thioesterase (C18:13)
   h2o + linoleic coenzyme a -> proton + coenzyme a + Linoleic Acid  (cytosol)
   Genes: Acot7 or Acot11 or Acot13 or LOC100773433

1154. fatty-acid--CoA ligase
   atp c10h12n5o13p3 + coenzyme a + gamma-linolenic acid -> amp c10h12n5o7p + diphosphate + gamma-linolenoyl-coa  (cytosol)
   Genes: Acsl1 or Acsl3 or Acsbg1 or Acsl4 or Acsl6 or LOC100772169 or Acsbg2 or Acsl5 or LOC100773414 or Slc27a3

1155. acyl-CoA thioesterase (C18:31)
   h2o + gamma-linolenoyl-coa -> proton + coenzyme a + gamma-linolenic acid  (cytosol)
   Genes: Acot7 or Acot11 or Acot13 or LOC100773433

1156. fatty-acid--CoA ligase
   atp c10h12n5o13p3 + coenzyme a + dihomo-gamma-linolenic acid (n-6) -> amp c10h12n5o7p + diphosphate + dihomo-gamma-linolenyl coenzyme a  (cytosol)
   Genes: Acsl1 or Acsl3 or Acsl4 or Acsl5 or Acsl6 or Acsbg2 or LOC100773414

1157. acyl-CoA thioesterase (C20:31)
   h2o + dihomo-gamma-linolenyl coenzyme a -> proton + coenzyme a + dihomo-gamma-linolenic acid (n-6)  (cytosol)
   Genes: Acot7 or Acot11 or Acot13 or LOC100773433

1158. HMR 2380
   proton + o2 + nicotinamide adenine dinucleotide phosphate - reduced + dihomo-gamma-linolenyl coenzyme a -> 2 h2o + nicotinamide adenine dinucleotide phosphate + c20:4-coa  (cytosol)
   Genes: Fads2 or Fads1 or Fads3

1159. acyl-CoA thioesterase (C20:4)
   h2o + c20:4-coa -> proton + coenzyme a + arachidonic acid  (cytosol)
   Genes: Acot7 or Acot11 or Acot13 or LOC100773433

1160. fatty-acid--CoA ligase, EC 6.2.1.15
   atp c10h12n5o13p3 + coenzyme a + arachidonic acid -> amp c10h12n5o7p + diphosphate + c20:4-coa  (cytosol)
   Genes: Acsl1 or Acsl5 or Acsl6

1161. fatty-acid--CoA ligase
   atp c10h12n5o13p3 + coenzyme a + eicosatetranoic acid -> amp c10h12n5o7p + diphosphate + eicosatetranoyl coenzyme a  (cytosol)
   Genes: Acsl1 or Acsl3 or Acsl4 or Acsl5 or Acsl6 or Acsbg1 or Slc27a6

1162. Palmitoyl Coenzyme A Hydrolase
   h2o + eicosatetranoyl coenzyme a -> proton + coenzyme a + eicosatetranoic acid  (cytosol)
   Genes: LOC100753222 or LOC100753824 or Acot7 or Baat or LOC100756541 or Them5 or Them4 or LOC100772859 or LOC100773433 or LOC118238884

1163. HMR 2484
   proton + o2 + nicotinamide adenine dinucleotide phosphate - reduced + eicosatetranoyl coenzyme a -> 2 h2o + nicotinamide adenine dinucleotide phosphate + timnodonyl coenzyme a  (cytosol)
   Genes: Fads2 or Fads1 or Fads3

1164. Palmitoyl Coenzyme A Hydrolase
   h2o + timnodonyl coenzyme a -> proton + coenzyme a + 5,8,11,14,17-eicosapentenoic acid  (cytosol)
   Genes: LOC100753222 or LOC100753824 or Acot7 or Baat or LOC100756541 or Them5 or Them4 or LOC100772859 or LOC100773433 or LOC118238884

1165. fatty-acid--CoA ligase
   atp c10h12n5o13p3 + coenzyme a + 5,8,11,14,17-eicosapentenoic acid -> amp c10h12n5o7p + diphosphate + timnodonyl coenzyme a  (cytosol)
   Genes: Acsl1 or Acsl3 or Acsl4 or Acsl5 or Acsl6 or Acsbg1 or Slc27a6

1166. fatty-acid--CoA ligase
   atp c10h12n5o13p3 + coenzyme a + docosa-4,7,10,13,16-pentaenoic acid (n-6) -> amp c10h12n5o7p + diphosphate + docosa-4,7,10,13,16-pentaenoyl coenzyme a  (cytosol)
   Genes: Acsl1 or Acsl3 or Slc27a2 or Slc27a2 or Acsl4 or Acsl6 or LOC100772169 or Acsbg2 or Acsl5 or LOC100773414

1167. Palmitoyl Coenzyme A Hydrolase
   h2o + docosa-4,7,10,13,16-pentaenoyl coenzyme a -> proton + coenzyme a + docosa-4,7,10,13,16-pentaenoic acid (n-6)  (cytosol)
   Genes: LOC100753222 or LOC100753824 or Acot7 or Baat or LOC100756541 or Them5 or Them4 or LOC100772859 or LOC100773433 or LOC118238884

1168. fatty-acid--CoA ligase
   atp c10h12n5o13p3 + coenzyme a + clupanodonic acid -> amp c10h12n5o7p + diphosphate + clupanodonyl coa  (cytosol)
   Genes: Acsl1 or Acsl3 or Slc27a2 or Slc27a2 or Acsl4 or Acsl6 or LOC100772169 or Acsbg2 or Acsl5 or LOC100773414

1169. Palmitoyl Coenzyme A Hydrolase
   h2o + clupanodonyl coa -> proton + coenzyme a + clupanodonic acid  (cytosol)
   Genes: LOC100753222 or LOC100753824 or Acot7 or Baat or LOC100756541 or Them5 or Them4 or LOC100772859 or LOC100773433 or LOC118238884

1170. fatty-acid--CoA ligase
   atp c10h12n5o13p3 + coenzyme a + cervonic acid, c22:6 n-3 -> amp c10h12n5o7p + diphosphate + cervonyl coenzyme a  (cytosol)
   Genes: Acsl3 or Acsl1

1171. acyl-coenzyme A thioesterase (n-C22:6CoA)
   h2o + cervonyl coenzyme a -> proton + coenzyme a + cervonic acid, c22:6 n-3  (cytosol)
   Genes: Acot7 or Acot11 or Acot13 or LOC100773433

1172. fatty-acid--CoA ligase
   atp c10h12n5o13p3 + coenzyme a + lignoceric acid -> amp c10h12n5o7p + diphosphate + Lignoceroyl coenzyme A  (cytosol)
   Genes: Acsf3 or Slc27a1 or Acsbg2 or LOC100773414 or Slc27a2 or Slc27a3 or Slc27a4 or Slc27a5 or Slc27a6

1173. acyl-CoA thioesterase (C24:0)
   h2o + Lignoceroyl coenzyme A -> proton + coenzyme a + lignoceric acid  (cytosol)
   Genes: Acot7 or Acot11 or Acot13 or LOC100773433 or Acot6

1174. fatty-acid--CoA ligase
   atp c10h12n5o13p3 + coenzyme a + nervonic acid -> amp c10h12n5o7p + diphosphate + nervonyl coenzyme a  (cytosol)
   Genes: Slc27a1 or Slc27a2 or Slc27a3 or Slc27a4 or Slc27a5 or Slc27a6

1175. acyl-coenzyme A thioesterase (n-C24:1CoA)
   h2o + nervonyl coenzyme a -> proton + coenzyme a + nervonic acid  (cytosol)
   Genes: Acot7 or Acot11 or Acot13 or LOC100773433

1176. fatty-acid--CoA ligase
   atp c10h12n5o13p3 + coenzyme a + tetracosatetraenoic acid n-6 -> amp c10h12n5o7p + diphosphate + tetracosatetraenoyl coenzyme a  (cytosol)
   Genes: Slc27a1 or Slc27a2 or Slc27a3 or Slc27a4 or Slc27a5 or Slc27a6

1177. Palmitoyl Coenzyme A Hydrolase
   h2o + tetracosatetraenoyl coenzyme a -> proton + coenzyme a + tetracosatetraenoic acid n-6  (cytosol)
   Genes: LOC100753222 or LOC100753824 or Acot7 or Baat or LOC100756541 or Them5 or Them4 or LOC100772859 or LOC100773433 or LOC118238884

1178. fatty-acid--CoA ligase
   atp c10h12n5o13p3 + coenzyme a + tetracosapentaenoic acid, n-6 -> amp c10h12n5o7p + diphosphate + tetracosapentaenoyl coenzyme a, n-6  (cytosol)
   Genes: Slc27a1 or Slc27a2 or Slc27a3 or Slc27a4 or Slc27a5 or Slc27a6

1179. Palmitoyl Coenzyme A Hydrolase
   h2o + tetracosapentaenoyl coenzyme a, n-6 -> proton + coenzyme a + tetracosapentaenoic acid, n-6  (cytosol)
   Genes: LOC100753222 or LOC100753824 or Acot7 or Baat or LOC100756541 or Them5 or Them4 or LOC100772859 or LOC100773433 or LOC118238884

1180. fatty-acid--CoA ligase
   atp c10h12n5o13p3 + coenzyme a + tetracosapentaenoic acid, n-3 -> amp c10h12n5o7p + diphosphate + tetracosapentaenoyl coenzyme a, n-3  (cytosol)
   Genes: Slc27a1 or Slc27a2 or Slc27a3 or Slc27a4 or Slc27a5 or Slc27a6

1181. Palmitoyl Coenzyme A Hydrolase
   h2o + tetracosapentaenoyl coenzyme a, n-3 -> proton + coenzyme a + tetracosapentaenoic acid, n-3  (cytosol)
   Genes: LOC100753222 or LOC100753824 or Acot7 or Baat or LOC100756541 or Them5 or Them4 or LOC100772859 or LOC100773433 or LOC118238884

1182. fatty-acid--CoA ligase
   atp c10h12n5o13p3 + coenzyme a + tetracosahexaenoic acid, n-3 -> amp c10h12n5o7p + diphosphate + tetracosahexaenoyl coenzyme a  (cytosol)
   Genes: Slc27a1 or Slc27a2 or Slc27a3 or Slc27a4 or Slc27a5 or Slc27a6

1183. Palmitoyl Coenzyme A Hydrolase
   h2o + tetracosahexaenoyl coenzyme a -> proton + coenzyme a + tetracosahexaenoic acid, n-3  (cytosol)
   Genes: LOC100753222 or LOC100753824 or Acot7 or Baat or LOC100756541 or Them5 or Them4 or LOC100772859 or LOC100773433 or LOC118238884

1184. Fatty Acid Activation (C16Br), Peroxisomal, EC 6.2.1.24
   coenzyme a + atp c10h12n5o13p3 + phytanic acid -> diphosphate + amp c10h12n5o7p + phytanoyl-coa(4-)  (peroxisome)
   Genes: Slc27a2 or Acsl1

1185. peroxisomal acyl-CoA thioesterase
   h2o + phytanoyl-coa(4-) -> proton + coenzyme a + phytanic acid  (peroxisome)
   Genes: Acot6

1186. Long-Chain-Fatty-Acid Coenzyme A Ligase
   atp c10h12n5o13p3 + coenzyme a + 10z-heptadecenoic acid <-> amp c10h12n5o7p + diphosphate + 10z-heptadecenoyl coenzyme a  (cytosol)
   Genes: Acsl4 or Acsbg1 or Acsl3 or Acsbg2 or Slc27a2 or Acsl1 or Acsl6 or Acsl5

1187. Palmitoyl Coenzyme A Hydrolase
   h2o + 10z-heptadecenoyl coenzyme a -> proton + coenzyme a + 10z-heptadecenoic acid  (cytosol)
   Genes: LOC100753222 or LOC100753824 or Acot7 or Baat or LOC100756541 or Them5 or Them4 or LOC100772859 or LOC100773433 or LOC118238884

1188. Long-Chain-Fatty-Acid Coenzyme A Ligase
   atp c10h12n5o13p3 + coenzyme a + 9z-heptadecenoic acid <-> amp c10h12n5o7p + diphosphate + 9z-heptadecenoyl coenzyme a  (cytosol)
   Genes: Acsl4 or Acsbg1 or Acsl3 or Acsbg2 or Slc27a2 or Acsl1 or Acsl6 or Acsl5

1189. Palmitoyl Coenzyme A Hydrolase
   h2o + 9z-heptadecenoyl coenzyme a -> proton + coenzyme a + 9z-heptadecenoic acid  (cytosol)
   Genes: LOC100753222 or LOC100753824 or Acot7 or Baat or LOC100756541 or Them5 or Them4 or LOC100772859 or LOC100773433 or LOC118238884

1190. Long-Chain-Fatty-Acid Coenzyme A Ligase
   atp c10h12n5o13p3 + coenzyme a + tricosanoic acid <-> amp c10h12n5o7p + diphosphate + tricosanoyl coenzyme a  (cytosol)
   Genes: Acsl4 or Acsbg1 or Acsl3 or Acsbg2 or Slc27a2 or Acsl1 or Acsl6 or Acsl5

1191. Palmitoyl Coenzyme A Hydrolase
   h2o + tricosanoyl coenzyme a -> proton + coenzyme a + tricosanoic acid  (cytosol)
   Genes: LOC100753222 or LOC100753824 or Acot7 or Baat or LOC100756541 or Them5 or Them4 or LOC100772859 or LOC100773433 or LOC118238884

1192. Long-Chain-Fatty-Acid Coenzyme A Ligase
   atp c10h12n5o13p3 + coenzyme a + 10z,13z,16z,19z-docosatetraenoic acid <-> amp c10h12n5o7p + diphosphate + all-cis-10,13,16,19-docosatetraenoyl-coa  (cytosol)
   Genes: Acsl4 or Acsbg1 or Acsl3 or Acsbg2 or Slc27a2 or Acsl1 or Acsl6 or Acsl5

1193. Palmitoyl Coenzyme A Hydrolase
   h2o + all-cis-10,13,16,19-docosatetraenoyl-coa -> proton + coenzyme a + 10z,13z,16z,19z-docosatetraenoic acid  (cytosol)
   Genes: LOC100753222 or LOC100753824 or Acot7 or Baat or LOC100756541 or Them5 or Them4 or LOC100772859 or LOC100773433 or LOC118238884

1194. Long-Chain-Fatty-Acid Coenzyme A Ligase
   atp c10h12n5o13p3 + coenzyme a + 11z,14z-eicosadienoic acid <-> amp c10h12n5o7p + diphosphate + cis,cis-11,14-eicosadienoyl-coa  (cytosol)
   Genes: Acsl4 or Acsbg1 or Acsl3 or Acsbg2 or Slc27a2 or Acsl1 or Acsl6 or Acsl5

1195. Palmitoyl Coenzyme A Hydrolase
   h2o + cis,cis-11,14-eicosadienoyl-coa -> proton + coenzyme a + 11z,14z-eicosadienoic acid  (cytosol)
   Genes: LOC100753222 or LOC100753824 or Acot7 or Baat or LOC100756541 or Them5 or Them4 or LOC100772859 or LOC100773433 or LOC118238884

1196. Long-Chain-Fatty-Acid Coenzyme A Ligase
   atp c10h12n5o13p3 + coenzyme a + 13z,16z-docosadienoic acid <-> amp c10h12n5o7p + diphosphate + 13z,16z-docosadienoyl coenzyme a  (cytosol)
   Genes: Acsl4 or Acsbg1 or Acsl3 or Acsbg2 or Slc27a2 or Acsl1 or Acsl6 or Acsl5

1197. Palmitoyl Coenzyme A Hydrolase
   h2o + 13z,16z-docosadienoyl coenzyme a -> proton + coenzyme a + 13z,16z-docosadienoic acid  (cytosol)
   Genes: LOC100753222 or LOC100753824 or Acot7 or Baat or LOC100756541 or Them5 or Them4 or LOC100772859 or LOC100773433 or LOC118238884